One subsystem of Generic genome-scale metabolic model of Homo sapiens (QuantitativeBiology/ai-hackathon-humangem), a genome-scale metabolic model of Homo sapiens: 27 reactions and 19 genes.

reaction | equation | compartment | EC | gene rule | PMID
(R)-Mevalonate:NADP+ oxidoreductase (CoA acylating) | 2 H+ + HMG-CoA + 2 NADPH → (R)-mevalonate + CoA + 2 NADP+ | cytosol | 1.1.1.34 | HMGCR | 10698924, 11108725, 12454262, 3745272, 3883347
ATP:(R)-mevalonate 5-phosphotransferase | (R)-mevalonate + ATP → (R)-5-phosphomevalonate + ADP + H+ | cytosol | 2.7.1.36 | MVK | 1377680, 14730012, 11108725, 11111075, 12121718, 14730012, 17180682, 7904598
ATP:(R)-5-phosphomevalonate phosphotransferase | (R)-5-diphosphomevalonate + ADP ⇌ (R)-5-phosphomevalonate + ATP | cytosol | 2.7.4.2 | PMVK | 16519518, 14729858, 10191291, 11108725, 12121718, 14729858, 17180682, 8663599
isopentenyl-diphosphate Delta3-Delta2-isomerase | isopentenyl-pPP → dimethylallyl-PP | cytosol | 5.3.3.2 | IDI1 or IDI2 | 8806705, 11108725, 12121718, 17180682, 8806705
farnesyl-diphosphate:farnesyl-diphosphate farnesyltransferase | 2 farnesyl-PP → PPi + presqualene-PP | cytosol | 2.5.1.21 | FDFT1 | 10896663, 11108725, 1527001, 17180682, 7864626, 8509416
presqualene-diphosphate diphosphate-lyase (reducing, squalene-forming) | H+ + NADPH + presqualene-PP → NADP+ + PPi + squalene | cytosol | 2.5.1.21 | FDFT1 | 10896663, 10449533, 1527001, 7864626, 8509416
squalene,NADPH-hemoprotein:oxygen oxidoreductase (2,3-epoxidizing) | H+ + NADPH + O2 + squalene → H2O + NADP+ + squalene 2,3-oxide | cytosol | 1.14.14.17 | SQLE | 10666321, 10484604, 10666321, 11108725, 7946524, 8993542
(S)-2,3-Epoxysqualene mutase (cyclizing, lanosterol-forming) | squalene 2,3-oxide → lanosterol | cytosol | 5.4.99.7 | LSS | 8593458, 5918048, 10484604, 11108725, 7639730, 7946524, 8993542
cytochrome P450 (lanosterol) | H+ + lanosterol + NADPH + O2 → 4,4-dimethyl-14alpha-hydroxymethyl-5alpha-cholesta-8,24-dien-3beta-ol + H2O + NADP+ | cytosol | 1.14.14.154 | CYP51A1 | -
cytochrome P450 | 4,4-dimethyl-14alpha-hydroxymethyl-5alpha-cholesta-8,24-dien-3beta-ol + H+ + NADPH + O2 → 4,4-dimethyl-14alpha-formyl-5alpha-cholesta-8,24-dien-3beta-ol + 2 H2O + NADP+ | cytosol | 1.14.14.154 | CYP51A1 | -
cytochrome P450 | 4,4-dimethyl-14alpha-formyl-5alpha-cholesta-8,24-dien-3beta-ol + NADPH + O2 → 4,4-dimethyl-5alpha-cholesta-8,14,24-trien-3beta-ol + formate + H2O + NADP+ | cytosol | 1.14.14.154 | CYP51A1 | 11111101
4,4-dimethyl-5a-cholesta-8,24-dien-3b-ol:NADP+ D14-oxidoreductase | 4,4-dimethyl-5alpha-cholesta-8,14,24-trien-3beta-ol + H+ + NADPH → 14-demethyllanosterol + NADP+ | cytosol | 1.3.1.70 | LBR or TM7SF2 | 16784888, 11969204, 7946524
14-demethyllanosterol,ferrocytochrome-b5:oxygen oxidoreductase (hydroxylating) | 14-demethyllanosterol + H+ + NADPH + O2 → 4alpha-hydroxymethyl-4beta-methyl-5alpha-cholesta-8,24-dien-3beta-ol + H2O + NADP+ | cytosol | 1.14.18.9 | MSMO1 or FAXDC2 | -
4alpha-methylsterol monooxygenase | 4alpha-hydroxymethyl-4beta-methyl-5alpha-cholesta-8,24-dien-3beta-ol + H+ + NADPH + O2 → 4alpha-formyl-4beta-methyl-5alpha-cholesta-8,24-dien-3beta-ol + 2 H2O + NADP+ | cytosol | 1.14.18.9 | MSMO1 or FAXDC2 | -
4alpha-methylsterol monooxygenase | 4alpha-formyl-4beta-methyl-5alpha-cholesta-8,24-dien-3beta-ol + H+ + NADPH + O2 → 4alpha-carboxy-4beta-methyl-5alpha-cholesta-8,24-dien-3beta-ol + H2O + NADP+ | cytosol | 1.14.18.9 | MSMO1 or FAXDC2 | -
NAD(P) dependent steroid dehydrogenase-like | 4alpha-carboxy-4beta-methyl-5alpha-cholesta-8,24-dien-3beta-ol + NADP+ → 3-keto-4-methylzymosterol + CO2 + H+ + NADPH | cytosol | 1.1.1.170 | NSDHL | 10369263, 11969204, 12837764, 14506130, 7946524
4alpha-methylzymosterol:NADP+ 3-oxidoreductase | 3-keto-4-methylzymosterol + H+ + NADPH ⇌ 4alpha-methylzymosterol + NADP+ | cytosol | 1.1.1.270 | HSD17B7 | 11969204, 10544267, 12732193, 12829805
4alpha-methylsterol monooxygenase (4alpha-methylzymosterol) | 4alpha-methylzymosterol + H+ + NADPH + O2 → 4alpha-hydroxymethyl-5alpha-cholesta-8,24-dien-3beta-ol + H2O + NADP+ | cytosol | 1.14.18.9 | MSMO1 or FAXDC2 | -
4alpha-methylsterol monooxygenase | 4alpha-hydroxymethyl-5alpha-cholesta-8,24-dien-3beta-ol + H+ + NADPH + O2 → 4alpha-formyl-5alpha-cholesta-8,24-dien-3beta-ol + 2 H2O + NADP+ | cytosol | 1.14.18.9 | MSMO1 or FAXDC2 | -
4alpha-methylsterol monooxygenase | 4alpha-formyl-5alpha-cholesta-8,24-dien-3beta-ol + H+ + NADPH + O2 → 4alpha-carboxy-5alpha-cholesta-8,24-dien-3beta-ol + H2O + NADP+ | cytosol | 1.14.18.9 | MSMO1 or FAXDC2 | -
NAD(P) dependent steroid dehydrogenase-like | 4alpha-carboxy-5alpha-cholesta-8,24-dien-3beta-ol + NADP+ → CO2 + H+ + NADPH + 5alpha-cholesta-8,24-dien-3-one | cytosol | 1.1.1.170 | NSDHL | 14506130
hydroxysteroid 17-beta dehydrogenase (5alpha-cholesta-8,24-dien-3-one) | H+ + NADPH + 5alpha-cholesta-8,24-dien-3-one → NADP+ + zymosterol | cytosol | 1.1.1.270 | HSD17B7 | 11969204
delta8,24-Cholestadien-3beta-ol delta7-delta8-isomerase | zymosterol → 5alpha-cholesta-7,24-dien-3beta-ol | cytosol | 5.3.3.5 | EBP | 10391218, 10391219, 12133002, 2422166, 7946524
sterol-C5-desaturase (5alpha-cholesta-7,24-dien-3beta-ol) | 5alpha-cholesta-7,24-dien-3beta-ol + H+ + NADPH + O2 → 7-dehydrodesmosterol + 2 H2O + NADP+ | cytosol | 1.14.19.20 | SC5D | 12189593, 12812989, 11969204
7-dehydrocholesterol reductase (7-dehydrodesmosterol) | 7-dehydrodesmosterol + H+ + NADPH → desmosterol + NADP+ | cytosol | 1.3.1.21 | DHCR7 | 9465114, 15670717, 9465114, 11111101
cholesterol:NADP+ Delta24-oxidoreductase | desmosterol + H+ + NADPH → cholesterol + NADP+ | cytosol | 1.3.1.72 | DHCR24 | 11519011, 15670717, 7946524, 9465114
NAD(P) dependent steroid dehydrogenase-like | 4alpha-carboxy-4beta-methyl-5alpha-cholesta-8,24-dien-3beta-ol + NAD+ → 3-keto-4-methylzymosterol + CO2 + H+ + NADH | cytosol | 1.1.1.170 | NSDHL | 14506130, 10369263, 11969204, 12837764, 14506130, 7946524

Genes: HMGCR, MVK, PMVK, IDI1, IDI2, FDFT1, SQLE, LSS, CYP51A1, LBR, TM7SF2, MSMO1, FAXDC2, NSDHL, HSD17B7, EBP, SC5D, DHCR7, DHCR24

Subsystem: Cholesterol biosynthesis 1 (Bloch pathway)